Bacterial chemotaxis - Burkholderia mallei 2000031063
KEGG pathway bmai02030
Organism: Burkholderia mallei 2000031063 (Prokaryotes > Bacteria > Betaproteobacteria > Burkholderia)
Genes are placed on KEGG's reference pathway by orthology. The organism may not use every step.
Class: Cellular Processes > Cell motility

Chemotaxis is the process by which cells sense chemical gradients in their environment and then move towards more favorable conditions. In chemotaxis, events at the receptors control autophosphorylation of the CheA histidine kinase, and the phosphohistidine is the substrate for the response regulator CheY, which catalyzes the transfer of the phosphoryl group to a conserved aspartate. The resulting CheY-P can interact with the switch mechanism in the motor. This interaction causes a change in behavior, such as in direction or speed of rotation of flagella.

Interactions and regulation (reference wiring, genes placed by orthology):
* Key: -> activation, -| inhibition, => induced expression, =| repressed expression, --- binding, -+- dissociation, ..> indirect effect, -/- lost interaction, ... state change.
* DM57_1612 [cheA] -> DM57_1606 [cheY]/DM57_1613 [cheY]; DM57_1607 [cheB] (phosphorylation)
* DM57_1607 [cheB] -> DM57_05635 [mcp] group (DM57_05635 [mcp], DM57_05705 [mcp], DM57_06660 [mcp], DM57_1646 [mcp], DM57_1841 [mcp], DM57_2630 [mcp], DM57_2987 [mcp], DM57_90 [mcp], DM57_06720 [tsr], DM57_10540 [tsr], DM57_1610 [tsr], DM57_2134 [tsr]); DM57_08440 [aer]/DM57_2291 [aer] (demethylation, inhibition)
* DM57_08440 [aer]/DM57_2291 [aer] -> the complex of DM57_1611 [cheW]/DM57_91 [cheW] + DM57_1612 [cheA]
* DM57_05635 [mcp] group -> the complex of DM57_1611 [cheW]/DM57_91 [cheW] + DM57_1612 [cheA]
* DM57_1606 [cheY]/DM57_1613 [cheY] ..> the complex of DM57_1526 [fliN] + fliM + fliG
* DM57_1606 [cheY]/DM57_1613 [cheY] -+- DM57_12170 [cheC]/DM57_14660 [cheC]
* DM57_12170 [cheC]/DM57_14660 [cheC] --- DM57_1608 [cheD]
* DM57_1608 [cheD] -> DM57_05635 [mcp] group; DM57_08440 [aer]/DM57_2291 [aer]
* the complex of DM57_1526 [fliN] + fliM + fliG ..> DM57_1616 [motA]
* DM57_1609 [cheR] -> DM57_05635 [mcp] group; DM57_08440 [aer]/DM57_2291 [aer] (methylation, inhibition)
* DM57_1605 [cheZ] -| DM57_1606 [cheY]/DM57_1613 [cheY] (dephosphorylation)
* DM57_1526 [fliN] -| DM57_1606 [cheY]/DM57_1613 [cheY] (dephosphorylation)
* D-Ribose -> DM57_12365 [rbsB]/DM57_27 [rbsB]
* Dipeptide -> DM57_1957 [dppA]/DM57_2110 [dppA]
* Serine -> DM57_06720 [tsr] group (DM57_06720 [tsr], DM57_10540 [tsr], DM57_1610 [tsr], DM57_2134 [tsr])
* DM57_06720 [tsr] group -> the complex of DM57_1611 [cheW]/DM57_91 [cheW] + DM57_1612 [cheA]

Genes:
* DM57_05635: chemotaxis protein [K03406]
* DM57_05705: chemotaxis protein [K03406]
* DM57_06660: chemotaxis protein [K03406]
* DM57_1646: chemotaxis protein [K03406]
* DM57_1841: membrane protein [K03406]
* DM57_2630: chemotaxis protein [K03406]
* DM57_2987: chemotaxis protein [K03406]
* DM57_90: chemotaxis protein [K03406]
* DM57_06720: chemotaxis protein [K05874]
* DM57_10540: membrane protein [K05874]
* DM57_1610: chemotaxis protein [K05874]
* DM57_2134: chemotaxis protein [K05874]
* DM57_08440: aerotaxis receptor Aer [K03776]
* DM57_2291: chemotaxis protein [K03776]
* DM57_12365: ABC transporter substrate-binding protein [K10439]
* DM57_27: LacI family transcriptional regulator [K10439]
* DM57_1957: peptide ABC transporter substrate-binding protein [K12368]
* DM57_2110: peptide ABC transporter substrate-binding protein [K12368]
* DM57_1612: chemotaxis protein CheA [K03407; EC 2.7.13.3]
* DM57_1611: chemotaxis protein CheW [K03408]
* DM57_91: chemotaxis protein CheW [K03408]
* DM57_1606: chemotaxis protein CheY [K03413]
* DM57_1613: chemotaxis protein CheY [K03413]
* DM57_12170: chemotaxis protein CheC [K03410]
* DM57_14660: chemotaxis protein [K03410]
* DM57_1605: chemotaxis protein CheZ [K03414]
* DM57_1607: chemotaxis protein [K03412; EC 3.1.1.61, 3.5.1.44]
* DM57_1608: chemotaxis protein CheD [K03411; EC 3.5.1.44]
* DM57_1609: chemotaxis protein CheR [K00575; EC 2.1.1.80]
* fliG (DM57_1936): flagellar motor switch protein G [K02410]
* fliM (DM57_1527): flagellar motor switch protein FliM [K02416]
* DM57_1526: flagellar motor switch protein FliN [K02417]
* DM57_1616: flagellar motor protein MotA [K02556]
